SRR9206371.asm1 (Gibbons-Lab/2021_microbiome_course_data): Fatty acid synthesis
Organism: an organism or community that the file does not name
4 reactions and 6 genes.
The model file names no subsystems; reactions are grouped by the subsystem or pathway that their identifiers have in BiGG, VMH, KEGG or MetaCyc, so a group may be only a fragment of its pathway.

reaction | equation | compartment | EC | gene rule | PMID
FASC141ACP: Fatty acid biosynthesis (n-C14:1) | Dodecanoyl-ACP (n-C12:0ACP) + 2 H+ + Malonyl-[acyl-carrier protein] + NADPH -> Acyl carrier protein + CO2 + H2O + NADP+ + Cis-tetradec-7-enoyl-[acyl-carrier protein] (n-C14:1) | cytosol | - | (k141_50_20 and k141_71_83 and k141_9_8) or (k141_50_20 and k141_56_57 and k141_71_83 and k141_9_8) | -
KAS13: B-ketoacyl synthetase (octadecanoate) | Acetyl-CoA + 23 H+ + 8 Malonyl CoA + 16 NADPH -> 8 CO2 + 9 CoA + 7 H2O + 16 NADP+ + Octadecanoate (n-C18:0) | cytosol | 2.3.1.41 | (k141_56_57 and k141_71_83 and k141_7_33 and k141_9_8) or (k141_4_64 and k141_56_57 and k141_71_83 and k141_7_33 and k141_9_8) | -
KAS17: B-ketoacyl synthetase (n-C18:1) | Acetyl-CoA + 22 H+ + 8 Malonyl CoA + 15 NADPH -> 8 CO2 + 9 CoA + 7 H2O + 15 NADP+ + Octadecenoate (n-C18:1) | cytosol | - | (k141_56_57 and k141_71_83 and k141_7_33 and k141_9_8) or (k141_4_64 and k141_56_57 and k141_71_83 and k141_7_33 and k141_9_8) | -
KAS7: B-ketoacyl synthetase (n-C16:1) | Acetyl-CoA + 19 H+ + 7 Malonyl CoA + 13 NADPH -> 7 CO2 + 8 CoA + 6 H2O + Hexadecenoate (n-C16:1) + 13 NADP+ | cytosol | - | (k141_56_57 and k141_71_83 and k141_7_33 and k141_9_8) or (k141_4_64 and k141_56_57 and k141_71_83 and k141_7_33 and k141_9_8) | -